# Cardiolipin Biosynthesis CL(18:2(9Z,12Z)/16:1(9Z)/20:5(5Z,8Z,11Z,14Z,17Z)/20:2(11Z,14Z)) (SMP0217163)

Organism: Homo sapiens
Category: Metabolic

## Description
Cardiolipin (CL) is an important component of the inner mitochondrial membrane where it constitutes about 20% of the total lipid composition. It is essential for the optimal function of numerous enzymes that are involved in mitochondrial energy metabolism (Wikipedia). Cardiolipin biosynthesis occurs mainly in the mitochondria, but there also exists an alternative synthesis route for CDP-diacylglycerol that takes place in the endoplasmic reticulum. This second route may supplement this pathway. All membrane-localized enzymes are coloured dark green in the image. First, dihydroxyacetone phosphate (or glycerone phosphate) from glycolysis is used by the cytosolic enzyme glycerol-3-phosphate dehydrogenase [NAD(+)] to synthesize sn-glycerol 3-phosphate. Second, the mitochondrial outer membrane enzyme glycerol-3-phosphate acyltransferase esterifies an acyl-group to the sn-1 position of sn-glycerol 3-phosphate to form 1-acyl-sn-glycerol 3-phosphate (lysophosphatidic acid or LPA). Third, the enzyme 1-acyl-sn-glycerol-3-phosphate acyltransferase converts LPA into phosphatidic acid (PA or 1,2-diacyl-sn-glycerol 3-phosphate) by esterifying an acyl-group to the sn-2 position of the glycerol backbone. PA is then transferred to the inner mitochondrial membrane to continue cardiolipin synthesis. Fourth, magnesium-dependent phosphatidate cytidylyltransferase catalyzes the conversion of PA into CDP-diacylglycerol. Fifth, CDP-diacylglycerol--glycerol-3-phosphate 3-phosphatidyltransferase synthesizes phosphatidylglycerophosphate (PGP). Sixth, phosphatidylglycerophosphatase and protein-tyrosine phosphatase dephosphorylates PGP to form phosphatidylglycerol (PG). Last, cardiolipin synthase catalyzes the synthesis of cardiolipin by transferring a phosphatidyl group from a second CDP-diacylglycerol to PG. It requires a divalent metal cation cofactor.

## References
PMID 16678169, PMID 21173190, PMID 22409430, PMID 16460752, PMID 24549054, PMID 7772607, PMID 14702039, PMID 17974005